One subsystem of 2015_09_22 (marichards/methanococcus), a genome-scale metabolic model of an organism or community that the file does not name: 8 reactions and 7 genes.

1. (S)-3-Hydroxy-3-methylglutaryl-CoA acetoacetyl-CoA-lyase, EC 2.3.3.10, 4.1.3.5
   Acetyl-CoA + H2O + Acetoacetyl-CoA => H+ + CoA + HMG-CoA  (cytosol)
   Genes: mmp1211

2. (R)-Mevalonate:NADP+ oxidoreductase (CoA acylating), EC 1.1.1.34
   2 H+ + 2 NADPH + HMG-CoA => CoA + 2 NADP + Mevalonic acid  (cytosol)
   Genes: mmp0087

3. ATP:(R)-mevalonate 5-phosphotransferase, EC 2.7.1.36
   ATP + Mevalonic acid <=> ADP + 5-phosphomevalonate  (cytosol)
   Genes: mmp1335

4. 5-diphosphomevalonate carboxylase, EC 4.1.1.33
   5-phosphomevalonate <=> CO2 + Isopentenyl phosphate  (cytosol)

5. Isopentenyl phosphate kinase
   Phosphate + Isopentenyl phosphate <=> Isopentenyldiphosphate  (cytosol)
   Genes: mmp1645

6. Isopentenyl-diphosphate delta3-delta2-isomerase, EC 5.3.3.2
   Isopentenyldiphosphate <=> DMAPP  (cytosol)
   Genes: mmp0043

7. Farnesyl diphosphate:Isopentenyl diphosphate farnesyl transferase, EC 2.5.1.-
   Isopentenyldiphosphate + Farnesyldiphosphate => PPi + trans,trans,cis-Geranylgeranyl diphosphate  (cytosol)
   Genes: mmp1345

8. sn-Glycerol-3-phosphate:NAD+ 2-oxidoreductase, EC 1.1.1.8, 1.1.1.94, 1.1.1.261
   H+ + NADH + Glycerone-phosphate <=> NAD + Glycerol-3-phosphate  (cytosol)
   Genes: mmp0225

Subsystem: Isoprenoid Biosynthesis